One subsystem of Serratia_liquefaciens_S45_bc45_testmultiplegenomes (TheMEMOLab/SalmonMicrobialGenomeAtlas_SMGA), a genome-scale metabolic model of Serratia liquefaciens: 8 reactions and 7 genes.
The model file names no subsystems; reactions are grouped by the subsystem or pathway that their identifiers have in BiGG, VMH, KEGG or MetaCyc, so a group may be only a fragment of its pathway.

- NADP+ + 5,6,7,8-Tetrahydrofolate <=> H+ + NADPH + 7,8-Dihydrofolate in the cytosol. 5 6 7 8 tetrahydrofolate NADP plus oxidoreductase (EC 1.5.1.3), encoded by Serratia_liquefaciens_S45_bc45__testmultiplegenomes.RAST.CDS.4455 or Serratia_liquefaciens_S45_bc45__testmultiplegenomes.RAST.CDS.1187.
- NADP+ + 7,8-Dihydrofolate <=> H+ + NADPH + Folate in the cytosol. dihydrofolate NADP plus oxidoreductase (EC 1.5.1.3), encoded by Serratia_liquefaciens_S45_bc45__testmultiplegenomes.RAST.CDS.4455 or Serratia_liquefaciens_S45_bc45__testmultiplegenomes.RAST.CDS.1187.
- NADP+ + 5-Methyltetrahydrofolate <=> H+ + NADPH + 5,10-Methylenetetrahydrofolate in the cytosol. 5 methyltetrahydrofolate NADP plus oxidoreductase (EC 1.5.1.20), encoded by Serratia_liquefaciens_S45_bc45__testmultiplegenomes.RAST.CDS.2071.
- NADP+ + 5,10-Methylenetetrahydrofolate <=> NADPH + 5,10-Methenyltetrahydrofolate in the cytosol. 5 10 methylenetetrahydrofolate NADP plus oxidoreductase (EC 1.5.1.5), encoded by Serratia_liquefaciens_S45_bc45__testmultiplegenomes.RAST.CDS.726.
- H2O + 5,10-Methenyltetrahydrofolate <=> H+ + 10-Formyltetrahydrofolate in the cytosol. 5 10 Methenyltetrahydrofolate 5 hydrolase decyclizing (EC 3.5.4.9), encoded by Serratia_liquefaciens_S45_bc45__testmultiplegenomes.RAST.CDS.726.
- H2O + 5,10-Methenyltetrahydrofolate <=> H+ + 5-Formyltetrahydrofolate in the cytosol. S Aminomethyldihydrolipoylprotein 6S tetrahydrofolate aminomethyltransferase ammonia forming (EC 2.1.2.10), encoded by Serratia_liquefaciens_S45_bc45__testmultiplegenomes.RAST.CDS.3178.
- ATP + 5-Formyltetrahydrofolate => ADP + Phosphate + 5,10-Methenyltetrahydrofolate in the cytosol. 5 Formyltetrahydrofolate cyclo ligase ADP forming (EC 6.3.3.2), encoded by Serratia_liquefaciens_S45_bc45__testmultiplegenomes.RAST.CDS.2875.
- 2 H+ + 5,6,7,8-Tetrahydrofolate + N2-Formyl-N1-(5-phospho-D-ribosyl)glycinamide <=> H2O + 5,10-Methenyltetrahydrofolate + N1-(5-Phospho-D-ribosyl)glycinamide in the cytosol. R04326 (EC 2.1.2.2), encoded by Serratia_liquefaciens_S45_bc45__testmultiplegenomes.RAST.CDS.3303.

Genes: Serratia_liquefaciens_S45_bc45__testmultiplegenomes.RAST.CDS.4455, Serratia_liquefaciens_S45_bc45__testmultiplegenomes.RAST.CDS.1187, Serratia_liquefaciens_S45_bc45__testmultiplegenomes.RAST.CDS.726, Serratia_liquefaciens_S45_bc45__testmultiplegenomes.RAST.CDS.2071, Serratia_liquefaciens_S45_bc45__testmultiplegenomes.RAST.CDS.3178, Serratia_liquefaciens_S45_bc45__testmultiplegenomes.RAST.CDS.2875, Serratia_liquefaciens_S45_bc45__testmultiplegenomes.RAST.CDS.3303

Subsystem: One carbon pool by folate